blankName (saracardoso/Metabolic_Models): Drug metabolism (part 1 of 4)
Organism: Homo sapiens
572 reactions and 55 genes.

- 1'-OH-midazolam-glucuronide [extracellular] -> 1'-OH-midazolam-glucuronide [cytosol]. uptake of 1-OH-midazolam-glucuronide into hepatocytes, no gene assigned. PMID 17498391. Closed in the default model.
- 2 CoA + 2 FAD + 2 H2O + 2 NAD+ + 3'-S-hydroxy-pravastatin-CoA -> 2 acetyl-CoA + 2 FADH2 + 2 H+ + 2 NADH + O2 + 3'-S-hydroxy-pravastatin-tetranor-CoA in the mitochondria. beta oxidation of 3-S-hydroxy-pravastatin-CoA to tatranor-CoA derivative in hepatocytes, mitochondria (EC 1.3.99.-, 4.2.1.17, 1.1.1.211, 2.3.1.16), encoded by ACADVL or HADHA or HADHB. PMID 1680649.
- 3'-S-hydroxy-pravastatin-tetranor-CoA [mitochondria] <-> 3'-S-hydroxy-pravastatin-tetranor-CoA [cytosol]. 3HPVSTETCOAitm, no gene assigned.
- H2O + 3'-S-hydroxy-pravastatin-tetranor-CoA -> CoA + H+ + 3'-S-hydroxy-pravastatin-tetranor in the cytosol. 3HPVSTEThc, no gene assigned.
- ATP [cytosol] + H2O [cytosol] + 3'-S-hydroxy-pravastatin-tetranor [cytosol] -> ADP [cytosol] + H+ [cytosol] + Pi [cytosol] + 3'-S-hydroxy-pravastatin-tetranor [extracellular]. efflux of 3-S-hydroxy-pravastatin-tetranor into bile, encoded by ABCC2 or ABCB11 or ABCG2. PMID 16714062, 17177112. Closed in the default model.
- 3'-S-hydroxy-pravastatin-tetranor [cytosol] <-> 3'-S-hydroxy-pravastatin-tetranor [extracellular]. exit of 3-S-hydroxy-pravastatin-tetranor into hepatic vein, no gene assigned. PMID 1680649, 11192473, 9804052, 16714062, 18563955.
- SAM + 3-hydroxy-acetaminophen -> H+ + SAH + 3-methoxy-acetaminophen in the cytosol. formation of 3-methoxy-acetaminophen in hepatocytes, no gene assigned. PMID 6705983, 3936286, 12418493. Closed in the default model.
- PAPS + SAH + 3-methoxy-acetaminophen -> PAP + SAM + sulphate-conjugate-3-methoxy-acetaminophen in the cytosol. sulphation of 3-methoxy-acetaminophen in hepatocytes, no gene assigned. PMID 1026559, 11215692. Closed in the default model.
- ATP [cytosol] + H2O [cytosol] + sulphate-conjugate-3-methoxy-acetaminophen [cytosol] -> ADP [cytosol] + H+ [cytosol] + Pi [cytosol] + sulphate-conjugate-3-methoxy-acetaminophen [extracellular]. efflux of sulphate-conjugate-3-methoxy-acetaminophen into hepatic vein, no gene assigned. PMID 1026559, 11215692. Closed in the default model.
- 3-methoxy-acetaminophen [cytosol] -> 3-methoxy-acetaminophen [endoplasmic reticulum]. 3MEACMPitr, no gene assigned. Closed in the default model.
- SAH + UDP-glucuronate + 3-methoxy-acetaminophen -> SAM + UDP + glucuronide-conjugate of 3-methoxy-acetaminophen in the endoplasmic reticulum. glucuronidation of 3-methoxy-acetaminophen in hepatocytes (EC 2.4.1.17), encoded by UGT1A6 or UGT1A9 or UGT1A1. PMID 1026559, 11215692. Closed in the default model.
- ATP [cytosol] + H2O [cytosol] + 3-hydroxy-acetaminophen [cytosol] -> ADP [cytosol] + H+ [cytosol] + Pi [cytosol] + 3-hydroxy-acetaminophen [extracellular]. efflux of 3-OH-acetaminophen into hepatic vein, no gene assigned. PMID 1026559, 11215692. Closed in the default model.
- H+ + NADPH + O2 + 3-alpha-iso-pravastatin -> H2O + NADP+ + 5,6-epoxy-3-alpha-iso-pravastatin in the endoplasmic reticulum. oxidation of 3-alpha-iso-pravastatin to 5,6-epoxy-3-alpha-iso-pravastatin in hepatocytes (EC 1.14.13.-), encoded by CYP3A4. PMID 9929499, 1680649, 9804052, 11192474. Closed in the default model.
- 5,6-epoxy-3-alpha-iso-pravastatin [endoplasmic reticulum] -> 5,6-epoxy-3-alpha-iso-pravastatin [cytosol]. 56EPPVSitr, no gene assigned. Closed in the default model.
- ATP [cytosol] + H2O [cytosol] + 5,6-epoxy-3-alpha-iso-pravastatin [cytosol] -> ADP [cytosol] + H+ [cytosol] + Pi [cytosol] + 5,6-epoxy-3-alpha-iso-pravastatin [extracellular]. efflux of 5,6-epoxy-3-alpha-iso-pravastatin into bile, encoded by ABCC2 or ABCB11 or ABCG2. PMID 16714062, 17177112. Closed in the default model.
- 5,6-epoxy-3-alpha-iso-pravastatin [cytosol] -> 5,6-epoxy-3-alpha-iso-pravastatin [extracellular]. exit of 5,6-epoxy-3-alpha-iso-pravastatin into hepatic vein, no gene assigned. PMID 1680649, 11192473, 9804052, 16714062, 18563955. Closed in the default model.
- 5-hydroxy-fluvastatin-glucuronide [cytosol] -> 5-hydroxy-fluvastatin-glucuronide [extracellular]. exit of 5-hydroxy-fluvastatin-glucuronide into hepatic vein for excretion in urine, no gene assigned. PMID 8104114, 11368292. Closed in the default model.
- H2O + 6'-beta-carboxy-simvastatin-lactone form -> H+ + 6'-beta-carboxy-simvastatin-acid form in the cytosol. conversion of 6-beta-carboxy simvastatin lactone to acid form (EC 3.1.1.2), encoded by PON3. PMID 1976071, 9321523. Closed in the default model.
- ATP [cytosol] + H2O [cytosol] + 6'-beta-carboxy-simvastatin-acid form [cytosol] -> ADP [cytosol] + H+ [cytosol] + Pi [cytosol] + 6'-beta-carboxy-simvastatin-acid form [extracellular]. efflux of 6-beta-carboxy-simvastatin-acid form into bile, no gene assigned. Closed in the default model.
- 6'-beta-hydroxy-lovastatin lactone form [extracellular] -> 6'-beta-hydroxy-lovastatin lactone form [cytosol]. uptake of 6-beta-hydroxy-lovastatin by hepatocytes, no gene assigned. PMID 16714062, 19785645. Closed in the default model.
- H2O + 6'-beta-hydroxy-lovastatin lactone form -> H+ + 6'-beta-hydroxy-lovastatin-acid form in the cytosol. conversion of lactone form of 6-beta-hydroxy-lovastatin to acid form (EC 3.1.1.2), encoded by PON3. PMID 7905377. Closed in the default model.
- 6'-beta-hydroxy-lovastatin-acid form -> 3'-hydroxy-iso-delta-4',5'-hydroxy acid form of lovastatin in the cytosol. acid catalyzed rearrangement of 6-beta-hydroxy-lovastatin-acid form, no gene assigned. PMID 7905377. Closed in the default model.
- ATP [cytosol] + H2O [cytosol] + 3'-hydroxy-iso-delta-4',5'-hydroxy acid form of lovastatin [cytosol] -> ADP [cytosol] + H+ [cytosol] + Pi [cytosol] + 3'-hydroxy-iso-delta-4',5'-hydroxy acid form of lovastatin [extracellular]. release of 3-hydroxy-iso-delta-4,5-hydroxy acid form of lovastatin into bile, encoded by ABCB1. Closed in the default model.
- H2O + 6'-beta-hydroxy-methyl-simvastatin-lactone form -> H+ + 6'-beta-hydroxy-methyl-simvastatin-acid form in the cytosol. conversion of 6-beta-hydroxy-methyl simvastatin lactone to acid form (EC 3.1.1.2), encoded by PON3. PMID 1976071, 9321523. Closed in the default model.
- ATP [cytosol] + H2O [cytosol] + 6'-beta-hydroxy-methyl-simvastatin-acid form [cytosol] -> ADP [cytosol] + H+ [cytosol] + Pi [cytosol] + 6'-beta-hydroxy-methyl-simvastatin-acid form [extracellular]. efflux of 6-beta-hydroxy-methyl-simvastatin-acid into bile, no gene assigned. Closed in the default model.
- 6'-exomethylene-lovastatin lactone form [extracellular] -> 6'-exomethylene-lovastatin lactone form [cytosol]. uptake of 6-exomethylene-lovastatin by hepatocytes, no gene assigned. PMID 16714062, 19785645. Closed in the default model.
- H2O + 6'-exomethylene-lovastatin lactone form -> H+ + 6'-exomethylene-lovastatin-acid form in the cytosol. conversion of lactone form of 6-exomethylene-lovastatin to acid form (EC 3.1.1.2), encoded by PON3. PMID 9929499, 15772423, 1929403. Closed in the default model.
- ATP [cytosol] + H2O [cytosol] + 6'-exomethylene-lovastatin-acid form [cytosol] -> ADP [cytosol] + H+ [cytosol] + Pi [cytosol] + 6'-exomethylene-lovastatin-acid form [extracellular]. release of 6-exomethylene-lovastatin-acid form into bile, encoded by ABCB1. Closed in the default model.
- 6-hydroxy-fluvastatin-glucuronide [cytosol] -> 6-hydroxy-fluvastatin-glucuronide [extracellular]. exit of 6-hydroxy-fluvastatin-glucuronide into hepatic vein for excretion in urine, no gene assigned. PMID 8104114, 11368292. Closed in the default model.
- ATP [cytosol] + H2O [cytosol] + 6-hydroxy-fluvastatin [cytosol] -> ADP [cytosol] + H+ [cytosol] + Pi [cytosol] + 6-hydroxy-fluvastatin [extracellular]. efflux of 6-hydroxy-fluvastatin into bile for excretion into faeces, no gene assigned. Closed in the default model.
- H+ + NADPH + O2 + 3-alpha-iso-pravastatin -> H2O + NADP+ + 7-hydroxy-3-alpha-iso-pravastatin in the endoplasmic reticulum. oxidation of 3-alpha-iso-pravastatin to 7-hydroxy-3-alpha-iso-pravastatin in hepatocytes (EC 1.14.13.-), encoded by CYP3A4. PMID 9929499, 1680649, 9804052, 11192474. Closed in the default model.
- 7-hydroxy-3-alpha-iso-pravastatin [endoplasmic reticulum] -> 7-hydroxy-3-alpha-iso-pravastatin [cytosol]. 7HPVSitr, no gene assigned. Closed in the default model.
- ATP [cytosol] + H2O [cytosol] + 7-hydroxy-3-alpha-iso-pravastatin [cytosol] -> ADP [cytosol] + H+ [cytosol] + Pi [cytosol] + 7-hydroxy-3-alpha-iso-pravastatin [extracellular]. efflux of 7-hydroxy-3-alpha-iso-pravastatin into bile, encoded by ABCC2 or ABCB11 or ABCG2. PMID 16714062, 17177112. Closed in the default model.
- 7-hydroxy-3-alpha-iso-pravastatin [cytosol] -> 7-hydroxy-3-alpha-iso-pravastatin [extracellular]. exit of 7-hydroxy-3-alpha-iso-pravastatin into hepatic vein, no gene assigned. PMID 1680649, 11192473, 9804052, 16714062, 18563955. Closed in the default model.
- H+ [extracellular] + allopurinol [extracellular] -> H+ [cytosol] + allopurinol [cytosol]. uptake of allopurinol by the enterocytes, encoded by SLC28A3. PMID 17655371. Closed in the default model.
- H2O + O2 + allopurinol -> H2O2 + oxypurinol in the cytosol. oxidation of allopurinol to oxypurinol in hepatocytes (EC 1.17.3.2, 1.2.3.1), encoded by AOX1 or XDH. PMID 17655371.
- oxypurinol + udp-ribose -> H+ + UDP + oxypurinol-1-riboside in the cytosol. conjugation of oxypurinol to oxypurinol-1-riboside, no gene assigned. PMID 17655371. Closed in the default model.
- oxypurinol-1-riboside [cytosol] -> oxypurinol-1-riboside [extracellular]. release of oxypurinol-1-riboside into hepatic vein, no gene assigned. PMID 17655371. Closed in the default model.
- oxypurinol + udp-ribose -> H+ + UDP + oxypurinol-7-riboside in the cytosol. conjugation of oxypurinol to oxypurinol-7-riboside, no gene assigned. PMID 17655371. Closed in the default model.
- oxypurinol-7-riboside [cytosol] -> oxypurinol-7-riboside [extracellular]. release of oxypurinol-7-riboside into hepatic vein, no gene assigned. PMID 17655371. Closed in the default model.
- oxypurinol [extracellular] <-> oxypurinol [cytosol]. uptake of oxypurinol by hepatocytes, encoded by SLC22A7. PMID 17655371.
- H+ [cytosol] + oxypurinol [cytosol] -> H+ [extracellular] + oxypurinol [extracellular]. release of oxypurinol into portal blood, no gene assigned. PMID 17655371. Closed in the default model.
- allopurinol [extracellular] <-> allopurinol [cytosol]. uptake of allopurinol by the hepatocytes, encoded by SLC22A7. PMID 17655371.
- Na+ [extracellular] + allopurinol [extracellular] -> Na+ [cytosol] + allopurinol [cytosol]. uptake of allopurinol by the enterocytes, encoded by SLC28A2 or SLC28A1 or SLC28A3. PMID 14625347, 17722647. Closed in the default model.
- AM1Ac (cyclosporine) [cytosol] -> AM1Ac (cyclosporine) [extracellular]. efflux of AM1Ac-cyclosporine into hepatic vein, no gene assigned. PMID 1788988, 8361996, 8595701, 3276417. Closed in the default model.
- ATP [cytosol] + H2O [cytosol] + AM1c-glucuronide (cyclosporine) [cytosol] -> ADP [cytosol] + H+ [cytosol] + Pi [cytosol] + AM1c-glucuronide (cyclosporine) [extracellular]. efflux of AM1c-glucuronide into bile, no gene assigned. PMID 8361996, 8595701, 3276417, 1788988. Closed in the default model.
- S-carboxy ibuprofen glucuronide [cytosol] -> S-carboxy ibuprofen glucuronide [extracellular]. release of S-carboxy ibuprofen glucuronide into hepatic vein, no gene assigned. PMID 9515184. Closed in the default model.
- H+ + H2O + SAH + cerivastatin-M31 -> SAM + cerivastatin-M23 in the cytosol. de-lactonization of cerivastatin-M31 to cerivastatin-M23 in hepatocytes, no gene assigned. PMID 9172950, 11950779, 15801541. Closed in the default model.
- ATP [cytosol] + H2O [cytosol] + cerivastatin-M23 [cytosol] -> ADP [cytosol] + H+ [cytosol] + Pi [cytosol] + cerivastatin-M23 [extracellular]. efflux of cerivastatin-M23 into bile, encoded by ABCG2. Closed in the default model.
- cerivastatin-M23 [cytosol] -> cerivastatin-M23 [extracellular]. exit of cerivastatin-M23 into hepatic vein, no gene assigned. PMID 10976657. Closed in the default model.
- deoxy-fluvastatin-dinor [cytosol] -> deoxy-fluvastatin-dinor [extracellular]. exit of deoxy-fluvastatin-dinor into hepatic vein for excretion in urine, no gene assigned. PMID 8104114, 11368292. Closed in the default model.
- ATP [cytosol] + H2O [cytosol] + N-desisopropyl-fluvastatin [cytosol] -> ADP [cytosol] + H+ [cytosol] + Pi [cytosol] + N-desisopropyl-fluvastatin [extracellular]. efflux of N-desisopropyl-fluvastatin into bile for excretion into faeces, no gene assigned. Closed in the default model.
- ATP [cytosol] + H2O [cytosol] + 31-O-Desmethyl,19-Hydroxy,37, 39-Epoxy-tacrolimus [cytosol] -> ADP [cytosol] + H+ [cytosol] + Pi [cytosol] + 31-O-Desmethyl,19-Hydroxy,37, 39-Epoxy-tacrolimus [extracellular]. efflux of 31-O-Desmethyl,19-Hydroxy,37, 39-Epoxy-tacrolimus into bile, no gene assigned. PMID 10348790, 17965516, 12190331, 7534100. Closed in the default model.
- 31-O-Desmethyl,19-Hydroxy,37, 39-Epoxy-tacrolimus [cytosol] -> 31-O-Desmethyl,19-Hydroxy,37, 39-Epoxy-tacrolimus [extracellular]. exit of 31-O-Desmethyl,19-Hydroxy,37, 39-Epoxy-tacrolimus into hepatic vein, no gene assigned. PMID 10348790, 17965516, 12190331, 7534100. Closed in the default model.
- des-isopropyl-dihydro-fluvastatin-tetranor-glucuronide [cytosol] -> des-isopropyl-dihydro-fluvastatin-tetranor-glucuronide [extracellular]. exit of des-isopropyl-dihydro-fluvastatin-tetranor-glucuronide into hepatic vein for excretion in urine, no gene assigned. PMID 8104114, 11368292. Closed in the default model.
- des-isopropyl-dihydro-fluvastatin-tetranor [cytosol] -> des-isopropyl-dihydro-fluvastatin-tetranor [extracellular]. exit of des-isopropyl-dihydro-fluvastatin-tetranor into hepatic vein for excretion in urine, no gene assigned. PMID 8104114, 11368292. Closed in the default model.
- ATP [cytosol] + H2O [cytosol] + glucuronide-conjugate of 3-methoxy-acetaminophen [cytosol] -> ADP [cytosol] + H+ [cytosol] + Pi [cytosol] + glucuronide-conjugate of 3-methoxy-acetaminophen [extracellular]. efflux of glucuronide-conjugate of 3-methoxy-acetaminophen into hepatic vein, no gene assigned. PMID 1026559, 11215692. Closed in the default model.
- ATP [cytosol] + H2O [cytosol] + glucuronide-thiomethyl-acetaminophen conjugate [cytosol] -> ADP [cytosol] + H+ [cytosol] + Pi [cytosol] + glucuronide-thiomethyl-acetaminophen conjugate [extracellular]. efflux of glucuronide-thiomethyl-acetaminophen conjugate into hepatic vein, no gene assigned. PMID 1026559, 11215692. Closed in the default model.
- urate [cytosol] + ibuprofen-R [extracellular] -> urate [extracellular] + ibuprofen-R [cytosol]. uptake of ibuprofen-R into hepatocytes, no gene assigned. PMID 9918568, 21389119, 10462545, 18309312, 12883891. Closed in the default model.
- ATP + CoA + ibuprofen-R -> AMP + PPi + ibuprofen-CoA-R form in the cytosol. thioesterification of ibuprofen_R in hepatocytes (EC 6.2.1.3), encoded by ACSL1. PMID 10725307, 1859831, 8381432, 18988084. Closed in the default model.
- ibuprofen-CoA-R form -> ibuprofen-CoA-S form in the cytosol. chiral conversion of R to S form of iburpofen in hepatocytes (EC 5.1.99.4), encoded by AMACR. PMID 8381432, 19949916. Closed in the default model.
- H2O + ibuprofen-CoA-S form -> CoA + H+ + ibuprofen-S in the cytosol. hydrolysis of ibuprofen-CoA in hepatocytes (EC 3.1.2.2, 3.1.2.27, 3.1.2.-), encoded by ACOT8 or ACOT2 or ACOT11 or ACOT4. PMID 9299485. Closed in the default model.
- ATP [cytosol] + H2O [cytosol] + ibuprofen-S [cytosol] -> ADP [cytosol] + H+ [cytosol] + Pi [cytosol] + ibuprofen-S [extracellular]. biliary excretion of ibuprofen from hepatocytes, no gene assigned. PMID 20032540. Closed in the default model.
- urate [cytosol] + ibuprofen-S [extracellular] -> urate [extracellular] + ibuprofen-S [cytosol]. uptake of ibuprofen-S into hepatocytes, no gene assigned. PMID 9918568, 21389119, 10462545, 18309312, 12883891. Closed in the default model.
- ibuprofen-S [cytosol] -> ibuprofen-S [endoplasmic reticulum]. IBUP_Sitr, no gene assigned. Closed in the default model.
- UDP-glucuronate + ibuprofen-S -> UDP + ibuprofen acyl glucuronide in the endoplasmic reticulum. glucuronidation of ibuprofen in hepatocytes (EC 2.4.1.17), encoded by UGT2B7 or UGT1A9 or UGT1A3. PMID 21862693, 11154740, 10836148, 20926620. Closed in the default model.
- ibuprofen acyl glucuronide [endoplasmic reticulum] -> ibuprofen acyl glucuronide [cytosol]. IBUPGLUCitr, no gene assigned. Closed in the default model.
- ATP [cytosol] + H2O [cytosol] + ibuprofen acyl glucuronide [cytosol] -> ADP [cytosol] + H+ [cytosol] + Pi [cytosol] + ibuprofen acyl glucuronide [extracellular]. release of iboprofen acyl glucuronides into the portal blood, no gene assigned. PMID 19889793. Closed in the default model.
- ibuprofen acyl glucuronide [extracellular] -> ibuprofen acyl glucuronide [cytosol]. uptake of ibuprofen acyl glucuronide into hepatocytes, no gene assigned. Closed in the default model.
- H+ + NADPH + O2 + ibuprofen-S -> H2O + NADP+ + 1-hydroxy S-ibuprofen in the endoplasmic reticulum. oxidation of S-ibuprofen to 1-hydroxy ibuprofen (EC 1.14.13.-), encoded by CYP2C9. PMID 12296989. Closed in the default model.
- UDP-glucuronate + 1-hydroxy S-ibuprofen -> UDP + 1-hydroxy S-ibuprofen-glucuronide in the endoplasmic reticulum. glucuronidation of 1-hydroxy ibuprofen (EC 2.4.1.17), encoded by UGT2B7 or UGT1A9 or UGT1A3. PMID 9515184. Closed in the default model.
- 1-hydroxy S-ibuprofen-glucuronide [endoplasmic reticulum] -> 1-hydroxy S-ibuprofen-glucuronide [cytosol]. 1HIBUPGLUitr, no gene assigned. Closed in the default model.
- 1-hydroxy S-ibuprofen-glucuronide [cytosol] -> 1-hydroxy S-ibuprofen-glucuronide [extracellular]. release of 1-hydroxy S-ibuprofen-glucuronide into hepatic vein, no gene assigned. PMID 9515184. Closed in the default model.
- 1-hydroxy S-ibuprofen [endoplasmic reticulum] -> 1-hydroxy S-ibuprofen [cytosol]. 1HIBUP_Sitr, no gene assigned. Closed in the default model.
- 1-hydroxy S-ibuprofen [cytosol] -> 1-hydroxy S-ibuprofen [extracellular]. release of 1-hydroxy-ibuprofen into hepatic vein, no gene assigned. PMID 9515184. Closed in the default model.
- H+ + NADPH + O2 + ibuprofen-S -> H2O + NADP+ + 2-hydroxy-S-ibuprofen in the endoplasmic reticulum. oxidation of S-ibuprofen to 2-hydroxy-ibuprofen in heaptocytes (EC 1.14.13.-, 1.14.14.1), encoded by CYP2C9 or CYP2C8 or CYP3A4 or CYP2C19. PMID 9296349, 12296989, 18787056. Closed in the default model.
- UDP-glucuronate + 2-hydroxy-S-ibuprofen -> UDP + 2-hydroxy S-ibuprofen-glucuronide in the endoplasmic reticulum. glucuronidation of S-2-hydroxy ibuprofen (EC 2.4.1.17), encoded by UGT2B7 or UGT1A9 or UGT1A3. PMID 9515184. Closed in the default model.
- 2-hydroxy S-ibuprofen-glucuronide [endoplasmic reticulum] -> 2-hydroxy S-ibuprofen-glucuronide [cytosol]. 2HIBUPGLUC_Sitr, no gene assigned. Closed in the default model.
- 2-hydroxy S-ibuprofen-glucuronide [cytosol] -> 2-hydroxy S-ibuprofen-glucuronide [extracellular]. release of 2-hydroxy S-ibuprofen-glucuronide into hepatic vein, no gene assigned. PMID 9515184. Closed in the default model.
- 2-hydroxy-S-ibuprofen [endoplasmic reticulum] -> 2-hydroxy-S-ibuprofen [cytosol]. 2HIBUP_Sitr, no gene assigned. Closed in the default model.
- 2-hydroxy-S-ibuprofen [cytosol] -> 2-hydroxy-S-ibuprofen [extracellular]. release of S-2-hydroxy-ibuprofen into hepatic vein, no gene assigned. PMID 9515184. Closed in the default model.
- H+ + NADPH + O2 + ibuprofen-S -> H2O + NADP+ + 3-hydroxy S-ibuprofen in the endoplasmic reticulum. oxidation of S-ibuprofen to 3-hydroxy-ibuprofen in heaptocytes (EC 1.14.13.-, 1.14.14.1), encoded by CYP2C9 or CYP2C8 or CYP3A4 or CYP2C19. PMID 9296349, 18787056. Closed in the default model.
- UDP-glucuronate + 3-hydroxy S-ibuprofen -> UDP + 3-hydroxy S-ibuprofen-glucuronide in the endoplasmic reticulum. glucuronidation of S-3-hydroxy ibuprofen (EC 2.4.1.17), encoded by UGT2B7 or UGT1A9 or UGT1A3. PMID 9515184. Closed in the default model.
- 3-hydroxy S-ibuprofen-glucuronide [endoplasmic reticulum] -> 3-hydroxy S-ibuprofen-glucuronide [cytosol]. 3HIBUPGLUC_Sitr, no gene assigned. Closed in the default model.
- 3-hydroxy S-ibuprofen-glucuronide [cytosol] -> 3-hydroxy S-ibuprofen-glucuronide [extracellular]. release of 3-hydroxy S-ibuprofen-glucuronide into hepatic vein, no gene assigned. PMID 9515184. Closed in the default model.
- 3-hydroxy S-ibuprofen [endoplasmic reticulum] -> 3-hydroxy S-ibuprofen [cytosol]. 3HIBUP_Sitr, no gene assigned. Closed in the default model.
- 3-hydroxy S-ibuprofen [cytosol] -> 3-hydroxy S-ibuprofen [extracellular]. release of S-3-hydroxy-ibuprofen into hepatic vein, no gene assigned. PMID 9515184. Closed in the default model.
- O2 + 3-hydroxy S-ibuprofen -> H+ + H2O + S-carboxy ibuprofen in the cytosol. oxidation of S-3-hydroxy ibuprofen to S-carboxy ibuprofen (EC 1.14.13.-), encoded by CYP2C9. PMID 9515184, 12296989, 9296349. Closed in the default model.
- S-carboxy ibuprofen [cytosol] -> S-carboxy ibuprofen [extracellular]. release of S-carboxy ibuprofen into hepatic vein, no gene assigned. PMID 9515184. Closed in the default model.
- S-carboxy ibuprofen [cytosol] -> S-carboxy ibuprofen [endoplasmic reticulum]. CARIBUP_Sitr, no gene assigned. Closed in the default model.
- UDP-glucuronate + S-carboxy ibuprofen -> UDP + S-carboxy ibuprofen glucuronide in the endoplasmic reticulum. glucuronidation of S-carboxy ibuprofen (EC 2.4.1.17), encoded by UGT2B7 or UGT1A9 or UGT1A3. PMID 9515184. Closed in the default model.
- ibuprofen-S [extracellular] -> ibuprofen-S [cytosol]. passive diffusion of ibuprofen_S, no gene assigned. PMID 20726987. Closed in the default model.
- taurine + ibuprofen-CoA-S form -> CoA + H+ + taurine conjugate of S-ibuprofen in the cytosol. taurine conjugation of S-ibuprofen, no gene assigned. Closed in the default model.
- taurine conjugate of S-ibuprofen [cytosol] -> taurine conjugate of S-ibuprofen [extracellular]. release of taurine conjugate of S-ibuprofen into hepatic vein, no gene assigned. PMID 9515184. Closed in the default model.
- ibuprofen-R [cytosol] -> ibuprofen-R [endoplasmic reticulum]. IBUP_Ritr, no gene assigned. Closed in the default model.
- H+ + NADPH + O2 + ibuprofen-R -> H2O + NADP+ + 2-hydroxy-R-ibuprofen in the endoplasmic reticulum. oxidation of R-ibuprofen to 2-hydroxy-ibuprofen in heaptocytes (EC 1.14.13.-, 1.14.14.1), encoded by CYP2C9 or CYP2C8 or CYP3A4 or CYP2C19. PMID 9296349, 18787056. Closed in the default model.
- 2-hydroxy-R-ibuprofen [endoplasmic reticulum] -> 2-hydroxy-R-ibuprofen [cytosol]. 2HIBUP_Ritr, no gene assigned. Closed in the default model.
- 2-hydroxy-R-ibuprofen [cytosol] -> 2-hydroxy-R-ibuprofen [extracellular]. release of R-2-hydroxy-ibuprofen into hepatic vein, no gene assigned. PMID 9515184. Closed in the default model.
- H+ + NADPH + O2 + ibuprofen-R -> H2O + NADP+ + 3-hydroxy R-ibuprofen in the endoplasmic reticulum. oxidation of R-ibuprofen to 3-hydroxy-ibuprofen in heaptocytes (EC 1.14.13.-, 1.14.14.1), encoded by CYP2C9 or CYP2C8 or CYP3A4 or CYP2C19. PMID 9296349, 18787056. Closed in the default model.
- 3-hydroxy R-ibuprofen [endoplasmic reticulum] -> 3-hydroxy R-ibuprofen [cytosol]. 3HIBUP_Ritr, no gene assigned. Closed in the default model.
- 3-hydroxy R-ibuprofen [cytosol] -> 3-hydroxy R-ibuprofen [extracellular]. release of R-3-hydroxy-ibuprofen into hepatic vein, no gene assigned. PMID 9515184. Closed in the default model.
- O2 + 3-hydroxy R-ibuprofen -> H+ + H2O + R-carboxy ibuprofen in the cytosol. oxidation of R-3-hydroxy ibuprofen to R-carboxy ibuprofen (EC 1.14.13.-), encoded by CYP2C9. PMID 9515184, 12296989, 9296349. Closed in the default model.
- R-carboxy ibuprofen [cytosol] -> R-carboxy ibuprofen [extracellular]. release of R-carboxy ibuprofen into hepatic vein, no gene assigned. PMID 9515184. Closed in the default model.
- ibuprofen-R [extracellular] -> ibuprofen-R [cytosol]. passive diffusion of ibuprofen_R, no gene assigned. PMID 20726987. Closed in the default model.
- Losartan-E3174/ losartan-M6 [extracellular] -> Losartan-E3174/ losartan-M6 [cytosol]. uptake of Losartan-E3174 into hepatocytes via diffusion, no gene assigned. PMID 16029066. Closed in the default model.
- Losartan-N1-glucuronide [cytosol] -> Losartan-N1-glucuronide [extracellular]. efflux of Losartan-N1-glucuronide into hepatic vein, no gene assigned. PMID 9918907, 16029066, 9518174, 1352222. Closed in the default model.
- Losartan-M1 [cytosol] -> Losartan-M1 [extracellular]. efflux of Losartan-M1 into hepatic vein, no gene assigned. PMID 9918907, 16029066, 9518174, 1352222. Closed in the default model.
- Losartan-M2 [cytosol] -> Losartan-M2 [extracellular]. efflux of Losartan-M2 into hepatic vein, no gene assigned. PMID 9918907, 16029066, 9518174, 1352222. Closed in the default model.
- Losartan-M4 (glucuronide derivative) [cytosol] -> Losartan-M4 (glucuronide derivative) [extracellular]. efflux of Losartan-M4 (glucuronide derivative) into hepatic vein, no gene assigned. PMID 9918907, 16029066, 9518174, 1352222. Closed in the default model.
- Losartan-M5 [cytosol] -> Losartan-M5 [extracellular]. efflux of Losartan-M5 into hepatic vein, no gene assigned. PMID 9918907, 16029066, 9518174, 1352222. Closed in the default model.
- Losartan-N2-glucuronide / Losartan-M7 [extracellular] -> Losartan-N2-glucuronide / Losartan-M7 [cytosol]. uptake of Losartan-N2-glucuronide / Losartan-M7 into hepatocytes via diffusion, no gene assigned. PMID 16029066. Closed in the default model.
- ATP [cytosol] + H2O [cytosol] + N-desmethyl-rosuvastatin [cytosol] -> ADP [cytosol] + H+ [cytosol] + Pi [cytosol] + N-desmethyl-rosuvastatin [extracellular]. efflux of N-desmethyl-rosuvastatin into bile, encoded by ABCG2. Closed in the default model.
- NADP+ + nifedipine -> H+ + NADPH + Nitropyridine metabolite of nifedipine in the cytosol. oxidation of nifepine to nitropyridine metabolite in hepatocytes, no gene assigned. PMID 3203042, 12814972, 3609112. Closed in the default model.
- Nitropyridine metabolite of nifedipine [cytosol] -> Nitropyridine metabolite of nifedipine [extracellular]. exit of nitropyridine metabolite of nifedipine into portal vein, no gene assigned. PMID 3203042. Closed in the default model.
- Nitropyridine metabolite of nifedipine [cytosol] -> Nitropyridine metabolite of nifedipine [endoplasmic reticulum]. NFDNPYitr, no gene assigned. Closed in the default model.
- SAH + Nitropyridine metabolite of nifedipine -> SAM + acid metabolite of nifedipine in the endoplasmic reticulum. demethylation of nitropyridine metabolite of nifedipine in hepatocytes, no gene assigned. PMID 3203042, 12814972, 3609112. Closed in the default model.
- H+ + NADPH + O2 + acid metabolite of nifedipine -> H2O + NADP+ + hydroxy metabolite of nifedipine in the endoplasmic reticulum. oxidation of acid metabolite of nifedipine in hepatocytes (EC 1.14.13.-, 1.14.14.1), encoded by CYP3A5 or CYP3A4. PMID 3203042, 12814972, 3609112. Closed in the default model.
- hydroxy metabolite of nifedipine [endoplasmic reticulum] -> hydroxy metabolite of nifedipine [cytosol]. NFDOHitr, no gene assigned. Closed in the default model.
- H+ + hydroxy metabolite of nifedipine -> H2O + lactone form of nifedipine in the cytosol. lactonization of hydroxy metabolite of nifedipine in hepatocytes, no gene assigned. PMID 3203042, 12814972, 3609112. Closed in the default model.
- lactone form of nifedipine [cytosol] -> lactone form of nifedipine [extracellular]. exit of lactone form of nifedipine into portal vein, no gene assigned. PMID 3203042. Closed in the default model.
- hydroxy metabolite of nifedipine [cytosol] -> hydroxy metabolite of nifedipine [extracellular]. exit of hydroxy metabolite of nifedipine into portal vein, no gene assigned. PMID 3203042. Closed in the default model.
- acid metabolite of nifedipine [endoplasmic reticulum] -> acid metabolite of nifedipine [cytosol]. NFDACitr, no gene assigned. Closed in the default model.
- acid metabolite of nifedipine [cytosol] -> acid metabolite of nifedipine [extracellular]. exit of acid metabolite of nifedipine into portal vein, no gene assigned. PMID 3203042. Closed in the default model.
- ATP [cytosol] + H2O [cytosol] + pitavastatin-M3 [cytosol] -> ADP [cytosol] + H+ [cytosol] + Pi [cytosol] + pitavastatin-M3 [extracellular]. efflux of pitavastatin-M3 into bile, encoded by ABCG2. Closed in the default model.
- ATP [cytosol] + H2O [cytosol] + rosuvastatin-5S-lactone [cytosol] -> ADP [cytosol] + H+ [cytosol] + Pi [cytosol] + rosuvastatin-5S-lactone [extracellular]. efflux of rosuvastatin-5S-lactone into bile, encoded by ABCG2. Closed in the default model.
- 2 H2O + rosuvastatin-5S-lactone -> 2 H+ + rosuvastatin in the cytosol. conversion of lactone to open acid form of rosuvastatin (EC 3.1.1.81), encoded by PON3. PMID 14693307, 11256847, 22108655, 11950779, 15801541. Closed in the default model.
- ATP [cytosol] + H2O [cytosol] + rosuvastatin [cytosol] -> ADP [cytosol] + H+ [cytosol] + Pi [cytosol] + rosuvastatin [extracellular]. efflux of rosuvastatin by BCRP from the enterocytes into lumen, encoded by ABCG2. Closed in the default model.
- HCO3- [cytosol] + rosuvastatin [extracellular] -> HCO3- [extracellular] + rosuvastatin [cytosol]. uptake of rosuvastatin by enterocytes, encoded by SLCO1A2 or SLCO2B1. Closed in the default model.
- HCO3- [cytosol] + atorvastatin-acid [extracellular] <-> HCO3- [extracellular] + atorvastatin-acid [cytosol]. uptake of atorvastatin by enterocytes, encoded by SLCO2B1.
- H+ [extracellular] + atorvastatin-acid [extracellular] <-> H+ [cytosol] + atorvastatin-acid [cytosol]. uptake of atorvastatin by enterocytes by MCT1, encoded by SLC16A1. PMID 10751037, 14695265, 9639576.
- ATP [cytosol] + H2O [cytosol] + atorvastatin-acid [cytosol] -> ADP [cytosol] + H+ [cytosol] + Pi [cytosol] + atorvastatin-acid [extracellular]. efflux of atorvastatin acid by P-gp from the enterocytes into lumen (EC 3.6.3.44), encoded by ABCB1. PMID 10751037, 15616150. Closed in the default model.
- atorvastatin-acid [extracellular] -> atorvastatin-acid [cytosol]. passive diffusion of atorvastatin into enterocytes, no gene assigned. PMID 21710988, 14531725. Closed in the default model.
- ATP + atorvastatin-acid -> AMP + PPi + atorvastatin-lactone in the cytosol. lactonization of atorvastatin in hepatocytes, no gene assigned. PMID 11038166, 14531725, 11950779. Closed in the default model.
- H2O + atorvastatin-lactone -> H+ + atorvastatin-acid in the cytosol. conversion of lactone to acid form of atorvastatin in hepatocytes (EC 3.1.1.2), encoded by PON3. PMID 11038166, 14531725, 11950779. Closed in the default model.
- atorvastatin-acid [cytosol] -> atorvastatin-acid [endoplasmic reticulum]. ATVACIDitr, no gene assigned. Closed in the default model.
- H+ + NADPH + O2 + atorvastatin-acid -> H2O + NADP+ + 2-hydroxy-atorvastatin-acid / ortho-hydroxy-atorvastatin acid in the endoplasmic reticulum. oxidation of atorvastatin acid to 2-hydroxy-atorvastatin-acid in hepatocytes (EC 1.14.13.-, 1.14.14.1), encoded by CYP3A5 or CYP2C8 or CYP3A4. PMID 14531725, 9804052, 12036392, 15998357, 16388406, 18720283. Closed in the default model.
- UDP-glucuronate + 2-hydroxy-atorvastatin-acid / ortho-hydroxy-atorvastatin acid -> UDP + 2-hydroxy-atorvastatin-acyl-glucuronide in the endoplasmic reticulum. glucuronidation of 2-hydroxy-atorvastatin-acid in hepatocytes (EC 2.4.1.17), encoded by UGT1A3 or UGT1A4. PMID 17470524, 16258024. Closed in the default model.
- 2-hydroxy-atorvastatin-acyl-glucuronide [endoplasmic reticulum] -> 2-hydroxy-atorvastatin-acyl-glucuronide [cytosol]. 2HATVACIDGLUCitr, no gene assigned. Closed in the default model.
- ATP [cytosol] + H2O [cytosol] + 2-hydroxy-atorvastatin-acyl-glucuronide [cytosol] -> ADP [cytosol] + H+ [cytosol] + Pi [cytosol] + 2-hydroxy-atorvastatin-acyl-glucuronide [extracellular]. efflux of 2-hydroxy-atorvastatin-acyl-glucuronide into bile, encoded by ABCC2 or ABCB1. PMID 17470524, 16258024. Closed in the default model.
- 2-hydroxy-atorvastatin-acid / ortho-hydroxy-atorvastatin acid [endoplasmic reticulum] -> 2-hydroxy-atorvastatin-acid / ortho-hydroxy-atorvastatin acid [cytosol]. 2HATVACIDitr, no gene assigned. Closed in the default model.
- ATP + 2-hydroxy-atorvastatin-acid / ortho-hydroxy-atorvastatin acid -> AMP + PPi + 2-hydroxy-atorvastatin-lactone / ortho-hydroxy-atorvastatin lactone in the cytosol. conversion of 2-hydroxy-atorvastatin-acid to its lactone form in hepatocytes, no gene assigned. PMID 11038166, 14531725, 11950779. Closed in the default model.
- H2O + 2-hydroxy-atorvastatin-lactone / ortho-hydroxy-atorvastatin lactone -> H+ + 2-hydroxy-atorvastatin-acid / ortho-hydroxy-atorvastatin acid in the cytosol. conversion of 2-hydroxy-atorvastatin-lactone to its acid form in hepatocytes (EC 3.1.1.2), encoded by PON3. PMID 11038166, 14531725, 11950779. Closed in the default model.
- ATP [cytosol] + H2O [cytosol] + 2-hydroxy-atorvastatin-acid / ortho-hydroxy-atorvastatin acid [cytosol] -> ADP [cytosol] + H+ [cytosol] + Pi [cytosol] + 2-hydroxy-atorvastatin-acid / ortho-hydroxy-atorvastatin acid [extracellular]. efflux of 2-hydroxy-atorvastatin-acid into bile, encoded by ABCC2 or ABCB1. PMID 17470524, 16258024. Closed in the default model.